Biotin metabolism in Anaeromassilibacillus sp. An200
Subsystem of 1965587.0 (lanl/friendlyNets), a genome-scale metabolic model of Anaeromassilibacillus sp. An200. It holds 4 reactions and 1 gene.
The model file names no subsystems; reactions are grouped by the subsystem or pathway that their identifiers have in BiGG, VMH, KEGG or MetaCyc, so a group may be only a fragment of its pathway.

reaction | equation | compartment | EC | gene rule | PMID
rxn00792_c0: Biotin:CoA ligase (AMP-forming) | BIOT + ATP → PPi + Biotinyl-5-AMP | cytosol | 6.2.1.11, 6.3.4.10, 6.3.4.11 | WP_242969486.1 | -
rxn06864_c0: Biotinyl-5'-AMP:apo-[carboxylase] ligase (AMP-forming) | Biotinyl-5-AMP + Apo-[carboxylase] ⇌ AMP + H+ + Holo-[carboxylase] | cytosol | 6.3.4.10, 6.3.4.11, 6.3.4.15 | WP_242969486.1 | -
rxn02312_c0: S-Adenosyl-L-methionine:8-amino-7-oxononanoate aminotransferase | 8-Amino-7-oxononanoate + S-Adenosyl-L-methionine → 7-8-Diaminononanoate + S-Adenosyl-4-methylthio-2-oxobutanoate | cytosol | 2.6.1.62 | - | -
rxn02277_c0: 7,8-Diaminononanoate:carbon-dioxide cyclo-ligase | ATP + CO2 + 7-8-Diaminononanoate → ADP + Phosphate + 3 H+ + Dethiobiotin | cytosol | 6.3.3.3 | - | -